Pathway: Biosynthesis of nucleotide sugars - Candidatus Thiothrix singaporensis
KEGG pathway this01250
Organism: Candidatus Thiothrix singaporensis (Prokaryotes > Bacteria > other Gammaproteobacteria > Thiothrix)
Derived from the reference map by orthology, which does not show that the pathway is active here.
Class: Pathway map

[GDP-D-Rha4N biosynthesis, Fru-6P => GDP-D-Rha4N (module M01006, complete in this genome)]
1) D-Fructose 6-phosphate <=> D-Mannose 6-phosphate. D-Mannose 6-phosphate <=> D-Fructose 6-phosphate (R00772, EC 5.3.1.8). Catalysed by mannose-1-phosphate guanylyltransferase / mannose-6-phosphate isomerase: HZT40_22665.
2) D-Mannose 6-phosphate <=> D-Mannose 1-phosphate (R01818, EC 5.4.2.8). Catalysed by phosphomannomutase: HZT40_13530.
3) D-Mannose 1-phosphate => GDP-mannose. GTP + D-Mannose 1-phosphate <=> Diphosphate + GDP-mannose (R00885, EC 2.7.7.13). Catalysed by mannose-1-phosphate guanylyltransferase: HZT40_12395; mannose-1-phosphate guanylyltransferase / mannose-6-phosphate isomerase: HZT40_22665.
4) GDP-mannose => GDP-4-dehydro-6-deoxy-D-mannose. GDP-mannose <=> GDP-4-dehydro-6-deoxy-D-mannose + H2O (R00888, EC 4.2.1.47). Catalysed by GDPmannose 4,6-dehydratase: gmd (HZT40_22655).
5) GDP-4-dehydro-6-deoxy-D-mannose => GDP-4-amino-4,6-dideoxy-alpha-D-mannose. GDP-4-amino-4,6-dideoxy-alpha-D-mannose + 2-Oxoglutarate <=> GDP-4-dehydro-6-deoxy-D-mannose + L-Glutamate (R10460, EC 2.6.1.102). Catalysed by perosamine synthetase: HZT40_22615.

[UDP-Glc biosynthesis, Glc => UDP-Glc (module M00549, complete in this genome)]
1) alpha-D-Glucose => alpha-D-Glucose 6-phosphate. ATP + alpha-D-Glucose <=> ADP + alpha-D-Glucose 6-phosphate (R01786, EC 2.7.1.2). Catalysed by glucokinase: glk (HZT40_12860), HZT40_19865. Alternatively: Polyphosphate + alpha-D-Glucose <=> Polyphosphate + alpha-D-Glucose 6-phosphate (R02189, EC 2.7.1.63). Catalysed by polyphosphate glucokinase: HZT40_06990.
2) alpha-D-Glucose 6-phosphate => D-Glucose 1-phosphate. D-Glucose 1-phosphate <=> alpha-D-Glucose 6-phosphate (R00959, EC 5.4.2.2). Catalysed by phosphoglucomutase: HZT40_13800.
3) D-Glucose 1-phosphate => UDP-glucose. UTP + D-Glucose 1-phosphate <=> Diphosphate + UDP-glucose (R00289, EC 2.7.7.9). Catalysed by UTP--glucose-1-phosphate uridylyltransferase: galU (HZT40_06240).

[UDP-QuiNAc biosynthesis, UDP-GlcNAc => UDP-QuiNAc (module M01009, complete in this genome)]
1) UDP-N-acetyl-alpha-D-glucosamine => UDP-2-acetamido-4-dehydro-2,6-dideoxyglucose. UDP-N-acetyl-alpha-D-glucosamine <=> UDP-2-acetamido-4-dehydro-2,6-dideoxyglucose + H2O (R10266, EC 4.2.1.135). Catalysed by UDP-N-acetylglucosamine 4,6-dehydratase: HZT40_09495.
2) UDP-2-acetamido-4-dehydro-2,6-dideoxyglucose => UDP-2-acetamido-2,6-dideoxy-alpha-D-glucose. UDP-2-acetamido-4-dehydro-2,6-dideoxyglucose + NADPH + H+ <=> UDP-2-acetamido-2,6-dideoxy-alpha-D-glucose + NADP+ (R12556, EC 1.1.1.426). Catalysed by UDP-N-acetyl-alpha-D-quinovosamine dehydrogenase: HZT40_09485. Alternatively: UDP-2-acetamido-4-dehydro-2,6-dideoxyglucose + NADH + H+ <=> UDP-2-acetamido-2,6-dideoxy-alpha-D-glucose + NAD+ (R12760, EC 1.1.1.426). Catalysed by UDP-N-acetyl-alpha-D-quinovosamine dehydrogenase: HZT40_09485.

[GDP-6-deoxy-Tal biosynthesis, GDP-Man => GDP-6-deoxy-Tal (module M01019, complete in this genome)]
1) GDP-mannose => GDP-4-dehydro-6-deoxy-D-mannose. Reaction R00888 (gmd), as in step 4 of module M01006.
2) GDP-4-dehydro-6-deoxy-D-mannose => GDP-6-deoxy-D-talose. GDP-6-deoxy-D-talose + NAD+ <=> GDP-4-dehydro-6-deoxy-D-mannose + NADH + H+ (R03396, EC 1.1.1.135). Catalysed by GDP-6-deoxy-D-talose 4-dehydrogenase: HZT40_02280. Alternatively: GDP-6-deoxy-D-talose + NADP+ <=> GDP-4-dehydro-6-deoxy-D-mannose + NADPH + H+ (R03398, EC 1.1.1.135). Catalysed by GDP-6-deoxy-D-talose 4-dehydrogenase: HZT40_02280.

[UDP-GlcA/GalA biosynthesis, UDP-Glc => UDP-GlcA => UDP-GalA (module M00999, complete in this genome)]
1) UDP-glucose => UDP-glucuronate. UDP-glucose + H2O + 2 NAD+ <=> UDP-glucuronate + 2 NADH + 2 H+ (R00286, EC 1.1.1.22). Catalysed by UDPglucose 6-dehydrogenase: HZT40_09405.
2) UDP-glucuronate <=> UDP-D-galacturonate (R01385, EC 5.1.3.6). Catalysed by UDP-glucuronate 4-epimerase: HZT40_19060.

[UDP-MurNAc biosynthesis, Fru-6P => UDP-MurNAc (module M00995, partly present)]
1) D-Fructose 6-phosphate => D-Glucosamine 6-phosphate. L-Glutamine + D-Fructose 6-phosphate <=> L-Glutamate + D-Glucosamine 6-phosphate (R00768, EC 2.6.1.16). Catalysed by glutamine---fructose-6-phosphate transaminase (isomerizing): glmS (HZT40_17725).
2) D-Glucosamine 6-phosphate => alpha-D-Glucosamine 1-phosphate. Reaction R02060. No gene is listed for this step.
3) alpha-D-Glucosamine 1-phosphate => N-Acetyl-alpha-D-glucosamine 1-phosphate. Acetyl-CoA + alpha-D-Glucosamine 1-phosphate <=> CoA + N-Acetyl-alpha-D-glucosamine 1-phosphate (R05332, EC 2.3.1.157). Catalysed by bifunctional UDP-N-acetylglucosamine pyrophosphorylase / glucosamine-1-phosphate N-acetyltransferase: glmU (HZT40_17730).
4) N-Acetyl-alpha-D-glucosamine 1-phosphate => UDP-N-acetyl-alpha-D-glucosamine. UTP + N-Acetyl-alpha-D-glucosamine 1-phosphate <=> Diphosphate + UDP-N-acetyl-alpha-D-glucosamine (R00416, EC 2.7.7.23). Catalysed by bifunctional UDP-N-acetylglucosamine pyrophosphorylase / glucosamine-1-phosphate N-acetyltransferase: glmU.
5) UDP-N-acetyl-alpha-D-glucosamine => UDP-N-acetyl-3-(1-carboxyvinyl)-D-glucosamine. Phosphoenolpyruvate + UDP-N-acetyl-alpha-D-glucosamine <=> UDP-N-acetyl-3-(1-carboxyvinyl)-D-glucosamine + Orthophosphate (R00660, EC 2.5.1.7). Catalysed by UDP-N-acetylglucosamine 1-carboxyvinyltransferase: murA (HZT40_10415).
6) UDP-N-acetyl-3-(1-carboxyvinyl)-D-glucosamine => UDP-N-acetylmuramate. UDP-N-acetylmuramate + NAD+ <=> UDP-N-acetyl-3-(1-carboxyvinyl)-D-glucosamine + NADH + H+ (R03191, EC 1.3.1.98). Catalysed by UDP-N-acetylmuramate dehydrogenase: murB (HZT40_14170). Alternatively: UDP-N-acetylmuramate + NADP+ <=> UDP-N-acetyl-3-(1-carboxyvinyl)-D-glucosamine + NADPH + H+ (R03192, EC 1.3.1.98). Catalysed by UDP-N-acetylmuramate dehydrogenase: murB.

[ADP-LDmanHep biosynthesis, sedoheptulose-7P => ADP-LDmanHep (module M00064, partly present)]
1) Sedoheptulose 7-phosphate <=> D-glycero-beta-D-manno-Heptose 7-phosphate (R05645, EC 5.3.1.28). Catalysed by D-sedoheptulose 7-phosphate isomerase: HZT40_17295.
2) D-glycero-beta-D-manno-Heptose 7-phosphate => D-glycero-beta-D-manno-Heptose 1,7-bisphosphate. ATP + D-glycero-beta-D-manno-Heptose 7-phosphate <=> ADP + D-glycero-beta-D-manno-Heptose 1,7-bisphosphate (R05646, EC 2.7.1.167). Catalysed by D-beta-D-heptose 7-phosphate kinase / D-beta-D-heptose 1-phosphate adenosyltransferase: hldE (HZT40_00920).
3) D-glycero-beta-D-manno-Heptose 1,7-bisphosphate => D-glycero-beta-D-manno-Heptose 1-phosphate. D-glycero-beta-D-manno-Heptose 1,7-bisphosphate + H2O <=> D-glycero-beta-D-manno-Heptose 1-phosphate + Orthophosphate (R05647, EC 3.1.3.82). Catalysed by D-glycero-D-manno-heptose 1,7-bisphosphate phosphatase: gmhB (HZT40_15555).
4) D-glycero-beta-D-manno-Heptose 1-phosphate => ADP-D-glycero-beta-D-manno-heptose. ATP + D-glycero-beta-D-manno-Heptose 1-phosphate <=> Diphosphate + ADP-D-glycero-beta-D-manno-heptose (R05644, EC 2.7.7.70). Catalysed by D-beta-D-heptose 7-phosphate kinase / D-beta-D-heptose 1-phosphate adenosyltransferase: hldE.
5) ADP-D-glycero-beta-D-manno-heptose => ADP-L-glycero-beta-D-manno-heptose. Reaction R05176. No gene is listed for this step.

[dTDP-L-Rha biosynthesis, Glc-1P => dTDP-L-Rha (module M00793, partly present)]
1) D-Glucose 1-phosphate => dTDP-glucose. dTTP + D-Glucose 1-phosphate <=> Diphosphate + dTDP-glucose (R02328, EC 2.7.7.24). Catalysed by glucose-1-phosphate thymidylyltransferase: rfbA (HZT40_06900), rfbA (HZT40_09435).
2) dTDP-glucose => dTDP-4-oxo-6-deoxy-D-glucose. dTDP-glucose <=> dTDP-4-oxo-6-deoxy-D-glucose + H2O (R06513, EC 4.2.1.46). Catalysed by dTDP-glucose 4,6-dehydratase: rfbB (HZT40_09445).
3) dTDP-4-oxo-6-deoxy-D-glucose => dTDP-4-dehydro-beta-L-rhamnose. Reaction R06514. No gene is listed for this step.
4) dTDP-4-dehydro-beta-L-rhamnose => dTDP-L-rhamnose. dTDP-L-rhamnose + NADP+ <=> dTDP-4-dehydro-beta-L-rhamnose + NADPH + H+ (R02777, EC 1.1.1.133). Catalysed by dTDP-4-dehydrorhamnose reductase: rfbD (HZT40_06905), rfbD (HZT40_09440).

[UDP-MurNAc biosynthesis, anhMurNAc => UDP-MurNAc (module M00996, partly present)]
1) 1,6-Anhydro-N-acetyl-beta-muramate => N-Acetylmuramic acid 6-phosphate. Reaction R12755. No gene is listed for this step.
2) N-Acetylmuramic acid 6-phosphate => N-Acetylmuramate. N-Acetylmuramic acid 6-phosphate + H2O <=> N-Acetylmuramate + Orthophosphate (R11785, EC 3.1.3.105). Catalysed by N-acetyl-D-muramate 6-phosphate phosphatase: HZT40_11920.
3) N-Acetylmuramate => N-Acetylmuramic acid alpha-1-phosphate. N-Acetylmuramate + ATP <=> N-Acetylmuramic acid alpha-1-phosphate + ADP (R11024, EC 2.7.1.221). Catalysed by N-acetylmuramate 1-kinase: HZT40_15995.
4) N-Acetylmuramic acid alpha-1-phosphate => UDP-N-acetylmuramate. N-Acetylmuramic acid alpha-1-phosphate + UTP <=> UDP-N-acetylmuramate + Diphosphate (R11025, EC 2.7.7.99). Catalysed by N-acetyl-alpha-D-muramate 1-phosphate uridylyltransferase: HZT40_16000.

[CMP-KDO biosynthesis, ribulose-5P => CMP-KDO (module M00063, partly present)]
1) D-Ribulose 5-phosphate => D-Arabinose 5-phosphate. D-Arabinose 5-phosphate <=> D-Ribulose 5-phosphate (R01530, EC 5.3.1.13). Catalysed by arabinose-5-phosphate isomerase: HZT40_03730.
2) D-Arabinose 5-phosphate => 3-Deoxy-D-manno-octulosonate 8-phosphate. Reaction R03254. No gene is listed for this step.
3) 3-Deoxy-D-manno-octulosonate 8-phosphate => 3-Deoxy-D-manno-octulosonate. Reaction R03350. No gene is listed for this step.
4) 3-Deoxy-D-manno-octulosonate => CMP-3-deoxy-D-manno-octulosonate. CTP + 3-Deoxy-D-manno-octulosonate <=> Diphosphate + CMP-3-deoxy-D-manno-octulosonate (R03351, EC 2.7.7.38). Catalysed by 3-deoxy-manno-octulosonate cytidylyltransferase (CMP-KDO synthetase): kdsB (HZT40_13900).

[GDP-DDmanHep biosynthesis, sedoheptulose-7P => GDP-DDmanHep (module M01028, partly present)]
1) Sedoheptulose 7-phosphate <=> D-glycero-alpha-D-manno-Heptose 7-phosphate (R09769, EC 5.3.1.28). Catalysed by D-sedoheptulose 7-phosphate isomerase: HZT40_17295.
2) D-glycero-alpha-D-manno-Heptose 7-phosphate => D-glycero-alpha-D-manno-Heptose 1,7-bisphosphate. Reaction R09770. No gene is listed for this step.
3) D-glycero-alpha-D-manno-Heptose 1,7-bisphosphate => D-glycero-alpha-D-manno-Heptose 1-phosphate. D-glycero-alpha-D-manno-Heptose 1,7-bisphosphate + H2O <=> D-glycero-alpha-D-manno-Heptose 1-phosphate + Orthophosphate (R09771, EC 3.1.3.83). Catalysed by D-glycero-D-manno-heptose 1,7-bisphosphate phosphatase: gmhB.
4) D-glycero-alpha-D-manno-Heptose 1-phosphate => GDP-D-glycero-alpha-D-manno-heptose. Reaction R09772. No gene is listed for this step.

[UDP-GalNAcA biosynthesis, UDP-GlcNAc => UDP-GalNAcA (module M01036, partly present)]
1) UDP-N-acetyl-alpha-D-glucosamine => UDP-N-acetyl-2-amino-2-deoxy-D-glucuronate. UDP-N-acetyl-alpha-D-glucosamine + 2 NAD+ + H2O <=> UDP-N-acetyl-2-amino-2-deoxy-D-glucuronate + 2 NADH + 2 H+ (R00421, EC 1.1.1.136). Catalysed by UDP-N-acetyl-D-glucosamine/UDP-N-acetyl-D-galactosamine dehydrogenase: tviB (HZT40_01635).
2) UDP-N-acetyl-2-amino-2-deoxy-D-glucuronate <=> UDP-N-acetyl-D-galactosaminuronic acid. Reaction R08706. No gene is listed for this step.
3) From the substrate of step 1: UDP-N-acetyl-alpha-D-glucosamine <=> UDP-N-acetyl-D-galactosamine. Reaction R00418. No gene is listed for this step.
4) UDP-N-acetyl-D-galactosamine => UDP-N-acetyl-D-galactosaminuronic acid. UDP-N-acetyl-D-galactosamine + 2 NAD+ + H2O <=> UDP-N-acetyl-D-galactosaminuronic acid + 2 NADH + 2 H+ (R06894, EC 1.1.1.-). Catalysed by UDP-N-acetyl-D-glucosamine/UDP-N-acetyl-D-galactosamine dehydrogenase: tviB.

[Further reactions]
* CDP-4-dehydro-6-deoxy-D-glucose => CDP-4-dehydro-3,6-dideoxy-D-glucose. CDP-4-dehydro-3,6-dideoxy-D-glucose + NAD+ + H2O <=> CDP-4-dehydro-6-deoxy-D-glucose + NADH + H+ (R03391, EC 1.17.1.1). Catalysed by CDP-4-dehydro-6-deoxyglucose reductase, E3: HZT40_20070.
* CDP-4-dehydro-6-deoxy-D-glucose => CDP-4-dehydro-3,6-dideoxy-D-glucose. CDP-4-dehydro-3,6-dideoxy-D-glucose + NADP+ + H2O <=> CDP-4-dehydro-6-deoxy-D-glucose + NADPH + H+ (R03392, EC 1.17.1.1). Catalysed by CDP-4-dehydro-6-deoxyglucose reductase, E3: HZT40_20070.
* GDP-4-dehydro-6-deoxy-D-mannose => GDP-L-fucose. GDP-L-fucose + NADP+ <=> GDP-4-dehydro-6-deoxy-D-mannose + NADPH + H+ (R05692, EC 1.1.1.271). Catalysed by GDP-L-fucose synthase: HZT40_22660.
* UDP-glucose <=> UDP-alpha-D-galactose (R00291, EC 5.1.3.2). Catalysed by UDP-glucose 4-epimerase: galE (HZT40_07420), HZT40_13490.
* D-Glucose 1-phosphate => ADP-glucose. ATP + D-Glucose 1-phosphate <=> Diphosphate + ADP-glucose (R00948, EC 2.7.7.27). Catalysed by glucose-1-phosphate adenylyltransferase: glgC (HZT40_07825).
* alpha-D-Glucose 6-phosphate <=> D-Fructose 6-phosphate (R13199, EC 5.3.1.9). Catalysed by glucose-6-phosphate isomerase: pgi (HZT40_19860).
* N-Acetyl-D-glucosamine => N-Acetyl-alpha-D-glucosamine 1-phosphate. N-Acetyl-D-glucosamine + ATP <=> N-Acetyl-alpha-D-glucosamine 1-phosphate + ADP (R08968, EC 2.7.1.162, 2.7.1.-). Catalysed by N-acetylmuramate 1-kinase: HZT40_15995.
* D-Fructose => D-Fructose 6-phosphate. ATP + D-Fructose <=> ADP + D-Fructose 6-phosphate (R00760, EC 2.7.1.4). Catalysed by fructokinase: HZT40_13745, HZT40_15320.

[Modules complete in this genome]
* UDP-Glc biosynthesis, Glc => UDP-Glc (M00549)
* GDP-L-Fuc biosynthesis, GDP-Man => GDP-L-Fuc (M01016)
* UDP-GlcA/GalA biosynthesis, UDP-Glc => UDP-GlcA => UDP-GalA (M00999)
* GDP-D-Rha4N biosynthesis, Fru-6P => GDP-D-Rha4N (M01006)
* UDP-QuiNAc biosynthesis, UDP-GlcNAc => UDP-QuiNAc (M01009)
* GDP-Man biosynthesis, Fru-6P => GDP-Man (M01000)
* GDP-6-deoxy-Tal biosynthesis, GDP-Man => GDP-6-deoxy-Tal (M01019)
